Valine, leucine, and isoleucine metabolism in an organism or community that the file does not name
Subsystem of iECS88_1305 (pascalaldo/bigg_models_data), a genome-scale metabolic model of an organism or community that the file does not name. It holds 17 reactions and 17 genes.
The model file names no subsystems; reactions are grouped by the subsystem or pathway that their identifiers have in BiGG, VMH, KEGG or MetaCyc, so a group may be only a fragment of its pathway.

reaction | equation | compartment | EC | gene rule | PMID
DHAD1: dihydroxy-acid dehydratase (2,3-dihydroxy-3-methylbutanoate) | (R)-2,3-Dihydroxy-3-methylbutanoate -> 3-Methyl-2-oxobutanoate + H2O | cytosol | 4.2.1.9 | ECS88_4194 | -
IPPS: 2-isopropylmalate synthase | 3-Methyl-2-oxobutanoate + Acetyl-CoA + H2O -> 3-Carboxy-3-hydroxy-4-methylpentanoate + CoA + H+ | cytosol | 2.3.3.13 | ECS88_0079 | -
IPPMIb: 2-isopropylmalate hydratase | 2-Isopropylmaleate + H2O <-> 3-Carboxy-3-hydroxy-4-methylpentanoate | cytosol | 4.2.1.33 | ECS88_0076 and ECS88_0077 | -
VALTA: valine transaminase | 2-Oxoglutarate + L-Valine <-> 3-Methyl-2-oxobutanoate + L-Glutamate | cytosol | 2.6.1.42, 2.6.1.6 | ECS88_4193 | -
VPAMTr: Valine-pyruvate aminotransferase | 3-Methyl-2-oxobutanoate + L-Alanine <-> Pyruvate + L-Valine | cytosol | 2.6.1.66 | ECS88_3991 | -
ACHBS: 2-aceto-2-hydroxybutanoate synthase | 2-Oxobutanoate + H+ + Pyruvate -> (S)-2-Aceto-2-hydroxybutanoate + CO2 | cytosol | 2.2.1.6 | (ECS88_4095 and ECS88_4096) or (ECS88_0081 and ECS88_0082) | -
KARA2: ketol-acid reductoisomerase (2-Acetolactate) | (S)-2-Aceto-2-hydroxybutanoate + H+ + NADPH <-> (R)-2,3-Dihydroxy-3-methylpentanoate + NADP+ | cytosol | 1.1.1.86 | ECS88_4197 | -
DHAD2: Dihydroxy-acid dehydratase (2,3-dihydroxy-3-methylpentanoate) | (R)-2,3-Dihydroxy-3-methylpentanoate -> (S)-3-Methyl-2-oxopentanoate + H2O | cytosol | 4.2.1.9 | ECS88_4194 | -
ILETA: isoleucine transaminase | 2-Oxoglutarate + L-Isoleucine <-> (S)-3-Methyl-2-oxopentanoate + L-Glutamate | cytosol | 2.6.1.42 | ECS88_4193 | -
LEUTAi: leucine transaminase (irreversible) | 4-Methyl-2-oxopentanoate + L-Glutamate -> 2-Oxoglutarate + L-Leucine | cytosol | 2.6.1.42, 2.6.1.6, 2.6.1.67 | ECS88_4193 or ECS88_4533 | -
ACLS: acetolactate synthase | H+ + 2 Pyruvate -> (S)-2-Acetolactate + CO2 | cytosol | 2.2.1.6 | (ECS88_4095 and ECS88_4096) or (ECS88_0081 and ECS88_0082) | -
KARA1: ketol-acid reductoisomerase (2,3-dihydroxy-3-methylbutanoate) | (R)-2,3-Dihydroxy-3-methylbutanoate + NADP+ <-> (S)-2-Acetolactate + H+ + NADPH | cytosol | 1.1.1.383, 1.1.1.86 | ECS88_4197 | -
IPMD: 3-isopropylmalate dehydrogenase | 3-Carboxy-2-hydroxy-4-methylpentanoate + NAD+ -> 3-Carboxy-4-methyl-2-oxopentanoate + H+ + NADH | cytosol | 1.1.1.85 | ECS88_0078 | -
OMCDC: 2-Oxo-4-methyl-3-carboxypentanoate decarboxylation | 3-Carboxy-4-methyl-2-oxopentanoate + H+ -> 4-Methyl-2-oxopentanoate + CO2 | cytosol | 1.1.1.85 | none (spontaneous) | -
IPPMIa: 3-isopropylmalate dehydratase | 3-Carboxy-2-hydroxy-4-methylpentanoate <-> 2-Isopropylmaleate + H2O | cytosol | 4.2.1.33 | ECS88_0076 and ECS88_0077 | -
THRD_L: L-threonine deaminase | L-Threonine -> 2-Oxobutanoate + Ammonium | cytosol | 4.3.1.19 | ECS88_3510 or ECS88_4195 | -
3HBCOAHL: 3-hydroxyisobutyryl-CoA hydrolase | (S)-3-Hydroxyisobutyryl-CoA + H2O -> 3-Hydroxy-2-methylpropanoate + CoA + H+ | cytosol | 3.1.2.4 | ECS88_4526 or ECS88_4796 | -

Genes: ECS88_4095, ECS88_4096, ECS88_0081, ECS88_0082, ECS88_4194, ECS88_4193, ECS88_0078, ECS88_0076, ECS88_0077, ECS88_0079, ECS88_4197, ECS88_4533, ECS88_3510, ECS88_4195, ECS88_3991, ECS88_4526, ECS88_4796